Shigella flexneri 5 str. 8401_GCF_000013585.1.seed (wupeng1998/PEAR): Folate biosynthesis
Organism: Shigella flexneri 5 str. 8401
17 reactions and 14 genes.
The model file names no subsystems; reactions are grouped by the subsystem or pathway that their identifiers have in BiGG, VMH, KEGG or MetaCyc, so a group may be only a fragment of its pathway.

reaction | equation | compartment | EC | gene rule | PMID
5,6,7,8-tetrahydrobiopterin:NAD+ oxidoreductase | NADH + H+ + Dihydrobiopterin ⇌ NAD + Tetrahydrobiopterin | cytosol | 1.5.1.34, 1.6.99.7 | WP_000351489.1 | -
5,6,7,8-tetrahydrobiopterin:NADP+ oxidoreductase | NADPH + H+ + Dihydrobiopterin ⇌ NADP + Tetrahydrobiopterin | cytosol | 1.5.1.34 | WP_000351489.1 | -
chorismate:L-glutamine aminotransferase | L-Glutamine + Chorismate ⇌ L-Glutamate + ADC | cytosol | 2.6.1.85 | WP_000855040.1 or WP_000601855.1 | -
7,8-dihydropteroate:L-glutamate ligase (ADP-forming) | ATP + L-Glutamate + Dihydropteroate → ADP + Phosphate + H+ + Dihydrofolate | cytosol | 6.3.2.12, 6.3.2.17 | WP_000584575.1 and WP_000584575.1 | -
Tetrahydrofolate:L-glutamate gamma-ligase (ADP-forming) | ATP + L-Glutamate + Tetrahydrofolate → ADP + Phosphate + H+ + THF-L-glutamate | cytosol | 6.3.2.17 | WP_000584575.1 | -
4-amino-4-deoxychorismate pyruvate-lyase | ADC → Pyruvate + H+ + ABEE | cytosol | 4.1.3.38 | WP_000478698.1 | -
2-amino-4-hydroxy-6-hydroxymethyl-7,8-dihydropteridine-diphosphate:4-aminobenzoate 2-amino-4-hydroxydihydropteridine-6-methenyltransferase | ABEE + 2-Amino-4-hydroxy-6-hydroxymethyl-7-8-dihydropteridinediphosphate → PPi + H+ + Dihydropteroate | cytosol | 2.5.1.15 | WP_000764731.1 or WP_000215147.1 | -
2-amino-4-hydroxy-6-hydroxymethyl-7,8-dihydropteridine:4-aminobenzoate 2-amino-4-hydroxydihydropteridine-6-methenyltransferase | ABEE + 6-hydroxymethyl dihydropterin ⇌ H2O + Dihydropteroate | cytosol | 2.5.1.15 | WP_000764731.1 or WP_000215147.1 | -
GTP 8,9-hydrolase | H2O + GTP → Formamidopyrimidine nucleoside triphosphate | cytosol | 3.5.4.16 | WP_001139613.1 | -
formamidopyrimidine nucleoside triphosphate amidohydrolase | H2O + Formamidopyrimidine nucleoside triphosphate ⇌ Formate + H+ + 2,5-Diaminopyrimidine nucleoside triphosphate | cytosol | 3.5.4.16 | WP_001139613.1 | -
2,5-Diaminopyrimidine nucleoside triphosphate mutase | 2,5-Diaminopyrimidine nucleoside triphosphate ⇌ 2,5-Diamino-6-(5'-triphosphoryl-3',4'-trihydroxy-2'-oxopentyl)- amino-4-oxopyrimidine | cytosol | 3.5.4.16 | WP_001139613.1 or WP_001065672.1 | -
2-Amino-4-hydroxy-6-(erythro-1,2,3-trihydroxypropyl) dihydropteridine triphosphate hydrolase | 2,5-Diamino-6-(5'-triphosphoryl-3',4'-trihydroxy-2'-oxopentyl)- amino-4-oxopyrimidine → H2O + 7,8-Dihydroneopterin 3'-triphosphate | cytosol | 3.5.4.16 | WP_001139613.1 or WP_000798874.1 | -
Dihydroneopterin triphosphate pyrophosphatase | H2O + 7,8-Dihydroneopterin 3'-triphosphate → PPi + 2 H+ + Dihydroneopterin phosphate | cytosol | 3.6.1.-, 3.6.1.67 | WP_001300367.1 | -
2-Amino-4-hydroxy-6-(erythro-1,2,3-trihydroxypropyl) dihydropteridine triphosphate phosphohydrolase (alkaline optimum) | 3 H2O + 7,8-Dihydroneopterin 3'-triphosphate → 3 Phosphate + 3 H+ + Dihydroneopterin | cytosol | 3.1.3.1 | WP_000814400.1 | -
2-amino-4-hydroxy-6-(D-erythro-1,2,3-trihydroxypropyl)-7,8-dihydropteridine glycolaldehyde-lyase | Dihydroneopterin ⇌ Glycolaldehyde + 6-hydroxymethyl dihydropterin | cytosol | 4.1.2.25 | WP_001295541.1 | -
ATP:2-amino-4-hydroxy-6-hydroxymethyl-7,8-dihydropteridine 6'-pyrophosphotransferase | ATP + 6-hydroxymethyl dihydropterin → AMP + H+ + 2-Amino-4-hydroxy-6-hydroxymethyl-7-8-dihydropteridinediphosphate | cytosol | 2.7.6.3 | WP_000215147.1 | -
7-aminomethyl-7-carbaguanine:NADP+ oxidoreductase | 2 NADP + Base Q ⇌ 2 NADPH + 3 H+ + 7-Cyano-7-deazaguanine | cytosol | 1.7.1.13 | WP_000100422.1 | -

Genes: WP_000764731.1, WP_000215147.1, WP_001295541.1, WP_001300367.1, WP_001139613.1, WP_000798874.1, WP_001065672.1, WP_000814400.1, WP_000351489.1, WP_000478698.1, WP_000855040.1, WP_000601855.1, WP_000584575.1, WP_000100422.1